Organism: Bos taurus
Category: Metabolic

Summary
A triglyceride (TG, triacylglycerol, TAG, or triacylglyceride) is an ester derived from glycerol and three fatty acids. Triglycerides are the main constituents of body fat in humans and other animals, as well as vegetable fat. They are also present in the blood to enable the bidirectional transference of adipose fat and blood glucose from the liver, and are a major component of human skin oils (Wikipedia). De novo biosynthesis of triglycerides is also known as the phosphatidic acid pathway, and it is mainly associated with the liver and adipose tissue. All membrane-localized enzymes are coloured dark green in the image. First, dihydroxyacetone phosphate (or glycerone phosphate) from glycolysis is used by the cytosolic enzyme glycerol-3-phosphate dehydrogenase [NAD(+)] to synthesize sn-glycerol 3-phosphate. Second, the mitochondrial outer membrane enzyme glycerol-3-phosphate acyltransferase esterifies an acyl-group to the sn-1 position of sn-glycerol 3-phosphate to form 1-acyl-sn-glycerol 3-phosphate (lysophosphatidic acid or LPA). The next three steps are localized to the endoplasmic reticulum membrane. The enzyme 1-acyl-sn-glycerol-3-phosphate acyltransferase converts LPA into phosphatidic acid (1,2-diacyl-sn-glycerol 3-phosphate) by esterifying an acyl-group to the sn-2 position of the glycerol backbone. Next, magnesium-dependent phosphatidate phosphatase catalyzes the conversion of phosphatidic acid into diacylglycerol. Last, the enzyme diacylglycerol O-acyltransferase synthesizes triacylglycerol from diacylglycerol and a fatty acyl-CoA.

Steps
1. NADH + Dihydroxyacetone phosphate + Hydrogen Ion => NAD + Glycerol 3-phosphate; catalyst: Glycerol-3-phosphate dehydrogenase [NAD(+)], cytoplasmic (GPD1)
2. Decanoyl-CoA + Glycerol 3-phosphate => Coenzyme A + LPA(10:0/0:0); catalyst: Dihydroxyacetone phosphate acyltransferase (GNPAT)
3. Transport: LPA(10:0/0:0) [Mitochondrial Outer Membrane] => LPA(10:0/0:0) [Endoplasmic Reticulum Membrane]
4. Tridecanoyl-CoA + LPA(10:0/0:0) => Coenzyme A + PA(10:0/13:0); catalyst: 1-acyl-sn-glycerol-3-phosphate acyltransferase alpha (AGPAT1)
5. Water + PA(10:0/13:0) => DG(10:0/13:0/0:0) + Phosphate; catalyst: Lipin 1 (LPIN1)
6. DG(10:0/13:0/0:0) + Anteisopentacosanoyl-CoA => Coenzyme A + TG(10:0/13:0/a-25:0); catalyst: Diacylglycerol O-acyltransferase 1 (DGAT1)

Linked pathways
Glycolysis via Dihydroxyacetone phosphate

Proteins
Glycerol-3-phosphate dehydrogenase [NAD(+)], cytoplasmic (GPD1, Q5EA88); Dihydroxyacetone phosphate acyltransferase (GNPAT, A4IF87); Lipin 1 (LPIN1, E1BPE8); Diacylglycerol O-acyltransferase 1 (DGAT1, Q8MK44); 1-acyl-sn-glycerol-3-phosphate acyltransferase alpha (AGPAT1, Q95JH2)

Metabolites
Anteisopentacosanoyl-CoA; Coenzyme A; DG(10:0/13:0/0:0); Decanoyl-CoA; Dihydroxyacetone phosphate; Glycerol 3-phosphate; Hydrogen Ion; LPA(10:0/0:0); NAD; NADH; PA(10:0/13:0); Phosphate; TG(10:0/13:0/a-25:0); Tridecanoyl-CoA; Water

Pathway: De Novo Triacylglycerol Biosynthesis TG(10:0/13:0/a-25:0) (SMP0108579, PW109621)